One subsystem of GCA_006742065.1 (dienerlab/2026_strain_course), a genome-scale metabolic model of an organism or community that the file does not name: 3 reactions and 2 genes.

- ATP + GLCN -> H+ + ADP + 6-Phospho-D-gluconate in the cytosol. ATP:D-Gluconate 6-phosphotransferase (EC 2.7.1.12), encoded by AP019717_1_254. KEGG R01737; MetaNetX MNXR100390.
- NAD + GLCN <-> H+ + NADH + 5-Dehydrogluconate in the cytosol. D-Gluconate:NAD+ 5-oxidoreductase (EC 1.1.1.69), encoded by AP019717_1_591. KEGG R01738; MetaNetX MNXR107148.
- NADP + GLCN <-> H+ + NADPH + 5-Dehydrogluconate in the cytosol. D-Gluconate:NADP+ 5-oxidoreductase (EC 1.1.1.69), encoded by AP019717_1_591. KEGG R01740; MetaNetX MNXR95065.

Genes: AP019717_1_254, AP019717_1_591

Subsystem: L-idonate degradation